One subsystem of Path2Models BMID000000142358, a genome-scale metabolic model of Desulfocapsa sulfexigens (strain DSM 10523 / SB164P1): 1 reaction and 1 gene.
The model assigns no subsystems; reactions are grouped by the KEGG pathway of their KEGG reaction, so a group may be only a fragment of its pathway. Arrows are two-way because the pipeline did not curate directions.

1. (1S,2R)-1-C-(indol-3-yl)glycerol 3-phosphate D-glyceraldehyde-3-phosphate-lyase, EC 4.1.2.8, 4.2.1.20
   indole + D-glyceraldehyde 3-phosphate ⇌ (1S,2R)-1-C-(indol-3-yl)glycerol 3-phosphate(2-)  (intracellular)
   Genes: UWK_03330

Subsystem: Benzoxazinoid biosynthesis